modelKMX_EST (edkerk/pcSecYeastSpecies): Reactions with no subsystem (part 26 of 107)
Organism: an organism or community that the file does not name
17129 reactions and 738 genes.

reaction | equation | compartment | EC | gene rule | PMID
KLMA 30617 M8 GLNG Golgi N linked glycosylation II sec MPOLI complex | 2 GDP-alpha-D-mannose[Golgi] + KLMA 30617 M8 GNG G1[Golgi] -> 2 GDP[Golgi] + KLMA 30617 M8 GNG G2[Golgi] | Golgi | - | - | -
KLMA 30617 M8 GLNG Golgi N linked glycosylation III sec MPoLII complex | 15.6 GDP-alpha-D-mannose[Golgi] + KLMA 30617 M8 GNG G2[Golgi] -> 15.6 GDP[Golgi] + KLMA 30617 M8 GNG G3[Golgi] | Golgi | - | - | -
KLMA 30617 M8 GLNG Golgi N linked glycosylation II sec Mnn1p Mnn2p Mnn5p complex | 2 GDP-alpha-D-mannose[Golgi] + KLMA 30617 M8 GNG G3[Golgi] -> 2 GDP[Golgi] + KLMA 30617 M8 GNG G4[Golgi] | Golgi | - | - | -
KLMA_30617_M8_GNG_G4 Mature | KLMA 30617 M8 GNG G4[Golgi] -> KLMA 30617 M8 GNG G4 mature[Golgi] | Golgi | - | - | -
KLMA_30631 folding into m | KLMA 30631 peptide -> KLMA 30631 folding | mitochondrion | - | - | -
KLMA_30631 Misfolding | KLMA 30631 folding -> KLMA 30631 misfolding | mitochondrion | - | - | -
KLMA_30631 Misfolding | KLMA 30631 misfolding -> KLMA 30631 subunit | mitochondrion | - | - | -
KLMA_30640 folding into p | KLMA 30640 peptide -> KLMA 30640 folding | peroxisome | - | - | -
KLMA_30640 Misfolding | KLMA 30640 folding -> KLMA 30640 misfolding | peroxisome | - | - | -
KLMA_30640 Misfolding | KLMA 30640 misfolding -> KLMA 30640 subunit | peroxisome | - | - | -
KLMA_30654 folding into m | KLMA 30654 peptide -> KLMA 30654 folding | mitochondrion | - | - | -
KLMA_30654 Misfolding | KLMA 30654 folding -> KLMA 30654 misfolding | mitochondrion | - | - | -
KLMA_30654 Misfolding | KLMA 30654 misfolding -> KLMA 30654 subunit | mitochondrion | - | - | -
KLMA_30672 folding into v | KLMA 30672 peptide -> KLMA 30672 folding | vacuole | - | - | -
KLMA_30672 Misfolding | KLMA 30672 folding -> KLMA 30672 misfolding | vacuole | - | - | -
KLMA_30672 Misfolding | KLMA 30672 misfolding -> KLMA 30672 subunit | vacuole | - | - | -
KLMA_30679 folding into m | KLMA 30679 peptide -> KLMA 30679 folding | mitochondrion | - | - | -
KLMA_30679 Misfolding | KLMA 30679 folding -> KLMA 30679 misfolding | mitochondrion | - | - | -
KLMA_30679 Misfolding | KLMA 30679 misfolding -> KLMA 30679 subunit | mitochondrion | - | - | -
KLMA_30695 folding into m | KLMA 30695 peptide -> KLMA 30695 folding | mitochondrion | - | - | -
KLMA_30695 Misfolding | KLMA 30695 folding -> KLMA 30695 misfolding | mitochondrion | - | - | -
KLMA_30695 Misfolding | KLMA 30695 misfolding -> KLMA 30695 subunit | mitochondrion | - | - | -
KLMA_30722 folding into m | KLMA 30722 peptide -> KLMA 30722 folding | mitochondrion | - | - | -
KLMA_30722 Misfolding | KLMA 30722 folding -> KLMA 30722 misfolding | mitochondrion | - | - | -
KLMA_30722 Misfolding | KLMA 30722 misfolding -> KLMA 30722 subunit | mitochondrion | - | - | -
KLMA_30728_ERAD2B | KLMA_30728_misf -> KLMA_30728_misf_G1 | endoplasmic reticulum | - | - | -
KLMA_30728_ER no real function3 | KLMA_30728_misf_G1 -> KLMA_30728_misf_G2 | endoplasmic reticulum | - | - | -
KLMA_30728_ER no real function4 | KLMA_30728_misf_G2 -> KLMA_30728_misf_G3 | endoplasmic reticulum | - | - | -
KLMA 30728 GPImisfoldII | KLMA_30728_misf_G3 -> KLMA_30728_misf_G4 | endoplasmic reticulum | - | - | -
KLMA_30728_Survaliancecplx formation of misfoled protein_Yos9p_Hrd3p_Hrd1p_Usa1p_Der1p | KLMA_30728_misf_G4 -> KLMA_30728_misf_G5 | endoplasmic reticulum | - | - | -
KLMA 30728 ERAD sec Dsk2p Rad23p Uba1p complex | KLMA 30728 misf G6 -> KLMA 30728 misfolding | cytoplasm | - | - | -
KLMA_30728_degradation_misfolding_c | KLMA 30728 misfolding -> KLMA 30728 subunit | cytoplasm | - | - | -
r_KLMA_30728_subunit_degradation | 735 ATP + 735 H2O + KLMA 30728 subunit -> 735 H+ + 735 ADP + 735 phosphate + 41 L-glycine + 49 L-serine + 32 L-glutamate + 13 L-glutamine + 14 L-aspartate + 48 L-alanine + 24 L-asparagine + 20 L-arginine + 29 L-threonine + 11 L-cysteine + 9 L-tryptophan + 23 L-methionine + 43 L-leucine + 45 L-valine + 34 L-isoleucine + 29 L-lysine + 23 L-proline + 10 L-histidine + 41 L-phenylalanine + 29 L-tyrosine | cytoplasm | - | - | -
KLMA_30728_cycle_accumulation | KLMA_30728_misf -> KLMA_30728_misf2 | endoplasmic reticulum | - | - | -
KLMA_30728 Mature | KLMA_30728[Golgi] -> KLMA 30728 mature[Golgi] | Golgi | - | - | -
KLMA 40003 GPI G6 OG M1 M9 ERAD2B | KLMA_40003_GPI_G6_OG_M1_M9_misf -> KLMA_40003_GPI_G6_OG_M1_M9_misf_G1 | endoplasmic reticulum | - | - | -
KLMA_40003_GPI_G6_OG_M1_M9_Survaliancecplx formation of misfoled protein_Yos9p_Hrd3p_Hrd1p_Usa1p_Der1p | KLMA_40003_GPI_G6_OG_M1_M9_misf_G4 -> KLMA_40003_GPI_G6_OG_M1_M9_misf_G5 | endoplasmic reticulum | - | - | -
KLMA_40003_degradation_misfolding_c | KLMA 40003 misfolding -> KLMA 40003 subunit | cytoplasm | - | - | -
r_KLMA_40003_subunit_degradation | 596 ATP + 596 H2O + KLMA 40003 subunit -> 596 H+ + 596 ADP + 596 phosphate + 21 L-glycine + 53 L-serine + 17 L-glutamate + 11 L-glutamine + 38 L-aspartate + 40 L-alanine + 37 L-asparagine + 9 L-arginine + 44 L-threonine + L-cysteine + 6 L-tryptophan + 7 L-methionine + 39 L-leucine + 25 L-valine + 24 L-isoleucine + 23 L-lysine + 18 L-proline + 9 L-histidine + 18 L-phenylalanine + 20 L-tyrosine | cytoplasm | - | - | -
KLMA 40003 GPI G6 OG M1 M9 cycle accumulation | KLMA_40003_GPI_G6_OG_M1_M9_misf -> KLMA_40003_GPI_G6_OG_M1_M9_misf2 | endoplasmic reticulum | - | - | -
KLMA 40003 GPI G6 OG M1 M8 GLNG Golgi N linked glycosylation I sec Och1p complex | 11 GDP-alpha-D-mannose[Golgi] + KLMA 40003 GPI G6 OG M1 M8[Golgi] -> 11 GDP[Golgi] + KLMA 40003 GPI G6 OG M1 M8 GNG G1[Golgi] | Golgi | - | - | -
KLMA 40003 GPI G6 OG M1 M8 GLNG Golgi N linked glycosylation II sec MPOLI complex | 11 GDP-alpha-D-mannose[Golgi] + KLMA 40003 GPI G6 OG M1 M8 GNG G1[Golgi] -> 11 GDP[Golgi] + KLMA 40003 GPI G6 OG M1 M8 GNG G2[Golgi] | Golgi | - | - | -
KLMA 40003 GPI G6 OG M1 M8 GLNG Golgi N linked glycosylation III sec MPoLII complex | 85.8 GDP-alpha-D-mannose[Golgi] + KLMA 40003 GPI G6 OG M1 M8 GNG G2[Golgi] -> 85.8 GDP[Golgi] + KLMA 40003 GPI G6 OG M1 M8 GNG G3[Golgi] | Golgi | - | - | -
KLMA 40003 GPI G6 OG M1 M8 GLNG Golgi N linked glycosylation II sec Mnn1p Mnn2p Mnn5p complex | 11 GDP-alpha-D-mannose[Golgi] + KLMA 40003 GPI G6 OG M1 M8 GNG G3[Golgi] -> 11 GDP[Golgi] + KLMA 40003 GPI G6 OG M1 M8 GNG G4[Golgi] | Golgi | - | - | -
KLMA 40003 GPI G6 OG M1 M8 GNG G4 GLOG Golgi O linked manosylation I sec Kre2p ktr1p ktr3p complex | 6 GDP-alpha-D-mannose[Golgi] + KLMA 40003 GPI G6 OG M1 M8 GNG G4[Golgi] -> 6 GDP[Golgi] + KLMA 40003 GPI G6 OG M1 M8 GNG G4 GOG G1[Golgi] | Golgi | - | - | -
KLMA 40003 GPI G6 OG M1 M8 GNG G4 GLOG Golgi O linked manosylation II sec Mnn1p complex | 4 GDP-alpha-D-mannose[Golgi] + KLMA 40003 GPI G6 OG M1 M8 GNG G4 GOG G1[Golgi] -> 4 GDP[Golgi] + KLMA 40003 GPI G6 OG M1 M8 GNG G4 GOG G2[Golgi] | Golgi | - | - | -
KLMA_40003_GPI_G6_OG_M1_M8_GNG_G4_GOG_G2 Mature | KLMA 40003 GPI G6 OG M1 M8 GNG G4 GOG G2[Golgi] -> KLMA 40003 GPI G6 OG M1 M8 GNG G4 GOG G2 mature[Golgi] | Golgi | - | - | -
KLMA_40006_ERAD2B | KLMA_40006_misf -> KLMA_40006_misf_G1 | endoplasmic reticulum | - | - | -
KLMA_40006_ER no real function3 | KLMA_40006_misf_G1 -> KLMA_40006_misf_G2 | endoplasmic reticulum | - | - | -
KLMA_40006_ER no real function4 | KLMA_40006_misf_G2 -> KLMA_40006_misf_G3 | endoplasmic reticulum | - | - | -
KLMA 40006 GPImisfoldII | KLMA_40006_misf_G3 -> KLMA_40006_misf_G4 | endoplasmic reticulum | - | - | -
KLMA_40006_Survaliancecplx formation of misfoled protein_Yos9p_Hrd3p_Hrd1p_Usa1p_Der1p | KLMA_40006_misf_G4 -> KLMA_40006_misf_G5 | endoplasmic reticulum | - | - | -
KLMA 40006 ERAD sec Dsk2p Rad23p Uba1p complex | KLMA 40006 misf G6 -> KLMA 40006 misfolding | cytoplasm | - | - | -
KLMA_40006_degradation_misfolding_c | KLMA 40006 misfolding -> KLMA 40006 subunit | cytoplasm | - | - | -
r_KLMA_40006_subunit_degradation | 661 ATP + 661 H2O + KLMA 40006 subunit -> 661 H+ + 661 ADP + 661 phosphate + 39 L-glycine + 43 L-serine + 27 L-glutamate + 12 L-glutamine + 16 L-aspartate + 37 L-alanine + 24 L-asparagine + 20 L-arginine + 32 L-threonine + 9 L-cysteine + 6 L-tryptophan + 14 L-methionine + 54 L-leucine + 27 L-valine + 42 L-isoleucine + 29 L-lysine + 14 L-proline + 3 L-histidine + 32 L-phenylalanine + 30 L-tyrosine | cytoplasm | - | - | -
KLMA_40006_cycle_accumulation | KLMA_40006_misf -> KLMA_40006_misf2 | endoplasmic reticulum | - | - | -
KLMA_40006 Mature | KLMA_40006[Golgi] -> KLMA 40006 mature[Golgi] | Golgi | - | - | -
KLMA 40009 M9 ERAD2B | KLMA_40009_M9_misf -> KLMA_40009_M9_misf_G1 | endoplasmic reticulum | - | - | -
KLMA 40009 M9 GPImisfoldII | KLMA_40009_M9_misf_G3 -> KLMA_40009_M9_misf_G4 | endoplasmic reticulum | - | - | -
KLMA_40009_M9_Survaliancecplx formation of misfoled protein_Yos9p_Hrd3p_Hrd1p_Usa1p_Der1p | KLMA_40009_M9_misf_G4 -> KLMA_40009_M9_misf_G5 | endoplasmic reticulum | - | - | -
KLMA_40009_degradation_misfolding_c | KLMA 40009 misfolding -> KLMA 40009 subunit | cytoplasm | - | - | -
r_KLMA_40009_subunit_degradation | 871 ATP + 871 H2O + KLMA 40009 subunit -> 871 H+ + 871 ADP + 871 phosphate + 53 L-glycine + 65 L-serine + 25 L-glutamate + 9 L-glutamine + 22 L-aspartate + 63 L-alanine + 29 L-asparagine + 19 L-arginine + 38 L-threonine + 10 L-cysteine + 16 L-tryptophan + 15 L-methionine + 66 L-leucine + 58 L-valine + 56 L-isoleucine + 28 L-lysine + 18 L-proline + 9 L-histidine + 50 L-phenylalanine + 22 L-tyrosine | cytoplasm | - | - | -
KLMA 40009 M9 cycle accumulation | KLMA_40009_M9_misf -> KLMA_40009_M9_misf2 | endoplasmic reticulum | - | - | -
KLMA 40009 M8 GLNG Golgi N linked glycosylation I sec Och1p complex | 2 GDP-alpha-D-mannose[Golgi] + KLMA 40009 M8[Golgi] -> 2 GDP[Golgi] + KLMA 40009 M8 GNG G1[Golgi] | Golgi | - | - | -
KLMA 40009 M8 GLNG Golgi N linked glycosylation II sec MPOLI complex | 2 GDP-alpha-D-mannose[Golgi] + KLMA 40009 M8 GNG G1[Golgi] -> 2 GDP[Golgi] + KLMA 40009 M8 GNG G2[Golgi] | Golgi | - | - | -
KLMA 40009 M8 GLNG Golgi N linked glycosylation III sec MPoLII complex | 15.6 GDP-alpha-D-mannose[Golgi] + KLMA 40009 M8 GNG G2[Golgi] -> 15.6 GDP[Golgi] + KLMA 40009 M8 GNG G3[Golgi] | Golgi | - | - | -
KLMA 40009 M8 GLNG Golgi N linked glycosylation II sec Mnn1p Mnn2p Mnn5p complex | 2 GDP-alpha-D-mannose[Golgi] + KLMA 40009 M8 GNG G3[Golgi] -> 2 GDP[Golgi] + KLMA 40009 M8 GNG G4[Golgi] | Golgi | - | - | -
KLMA_40009_M8_GNG_G4 Mature | KLMA 40009 M8 GNG G4[Golgi] -> KLMA 40009 M8 GNG G4 mature[Golgi] | Golgi | - | - | -
KLMA 40019 M9 ERAD2B | KLMA_40019_M9_misf -> KLMA_40019_M9_misf_G1 | endoplasmic reticulum | - | - | -
KLMA 40019 M9 GPImisfoldII | KLMA_40019_M9_misf_G3 -> KLMA_40019_M9_misf_G4 | endoplasmic reticulum | - | - | -
KLMA_40019_M9_Survaliancecplx formation of misfoled protein_Yos9p_Hrd3p_Hrd1p_Usa1p_Der1p | KLMA_40019_M9_misf_G4 -> KLMA_40019_M9_misf_G5 | endoplasmic reticulum | - | - | -
KLMA_40019_degradation_misfolding_c | KLMA 40019 misfolding -> KLMA 40019 subunit | cytoplasm | - | - | -
r_KLMA_40019_subunit_degradation | 702 ATP + 702 H2O + KLMA 40019 subunit -> 702 H+ + 702 ADP + 702 phosphate + 27 L-glycine + 44 L-serine + 24 L-glutamate + 18 L-glutamine + 17 L-aspartate + 38 L-alanine + 26 L-asparagine + 12 L-arginine + 35 L-threonine + 9 L-cysteine + 13 L-tryptophan + 10 L-methionine + 59 L-leucine + 43 L-valine + 51 L-isoleucine + 32 L-lysine + 19 L-proline + 6 L-histidine + 36 L-phenylalanine + 22 L-tyrosine | cytoplasm | - | - | -
KLMA 40019 M9 cycle accumulation | KLMA_40019_M9_misf -> KLMA_40019_M9_misf2 | endoplasmic reticulum | - | - | -
KLMA 40019 M8 GLNG Golgi N linked glycosylation I sec Och1p complex | 6 GDP-alpha-D-mannose[Golgi] + KLMA 40019 M8[Golgi] -> 6 GDP[Golgi] + KLMA 40019 M8 GNG G1[Golgi] | Golgi | - | - | -
KLMA 40019 M8 GLNG Golgi N linked glycosylation II sec MPOLI complex | 6 GDP-alpha-D-mannose[Golgi] + KLMA 40019 M8 GNG G1[Golgi] -> 6 GDP[Golgi] + KLMA 40019 M8 GNG G2[Golgi] | Golgi | - | - | -
KLMA 40019 M8 GLNG Golgi N linked glycosylation III sec MPoLII complex | 46.8 GDP-alpha-D-mannose[Golgi] + KLMA 40019 M8 GNG G2[Golgi] -> 46.8 GDP[Golgi] + KLMA 40019 M8 GNG G3[Golgi] | Golgi | - | - | -
KLMA 40019 M8 GLNG Golgi N linked glycosylation II sec Mnn1p Mnn2p Mnn5p complex | 6 GDP-alpha-D-mannose[Golgi] + KLMA 40019 M8 GNG G3[Golgi] -> 6 GDP[Golgi] + KLMA 40019 M8 GNG G4[Golgi] | Golgi | - | - | -
KLMA_40019_M8_GNG_G4 Mature | KLMA 40019 M8 GNG G4[Golgi] -> KLMA 40019 M8 GNG G4 mature[Golgi] | Golgi | - | - | -
KLMA_40047 folding into m | KLMA 40047 peptide -> KLMA 40047 folding | mitochondrion | - | - | -
KLMA_40047 Misfolding | KLMA 40047 folding -> KLMA 40047 misfolding | mitochondrion | - | - | -
KLMA_40047 Misfolding | KLMA 40047 misfolding -> KLMA 40047 subunit | mitochondrion | - | - | -
KLMA 40070 GPI G6 M9 ERAD2B | KLMA_40070_GPI_G6_M9_misf -> KLMA_40070_GPI_G6_M9_misf_G1 | endoplasmic reticulum | - | - | -
KLMA_40070_GPI_G6_M9_Survaliancecplx formation of misfoled protein_Yos9p_Hrd3p_Hrd1p_Usa1p_Der1p | KLMA_40070_GPI_G6_M9_misf_G4 -> KLMA_40070_GPI_G6_M9_misf_G5 | endoplasmic reticulum | - | - | -
KLMA_40070_degradation_misfolding_c | KLMA 40070 misfolding -> KLMA 40070 subunit | cytoplasm | - | - | -
r_KLMA_40070_subunit_degradation | 600 ATP + 600 H2O + KLMA 40070 subunit -> 600 H+ + 600 ADP + 600 phosphate + 29 L-glycine + 40 L-serine + 19 L-glutamate + 11 L-glutamine + 14 L-aspartate + 40 L-alanine + 13 L-asparagine + 7 L-arginine + 27 L-threonine + 7 L-cysteine + 5 L-tryptophan + 11 L-methionine + 58 L-leucine + 41 L-valine + 47 L-isoleucine + 22 L-lysine + 18 L-proline + 6 L-histidine + 29 L-phenylalanine + 19 L-tyrosine | cytoplasm | - | - | -
KLMA 40070 GPI G6 M9 cycle accumulation | KLMA_40070_GPI_G6_M9_misf -> KLMA_40070_GPI_G6_M9_misf2 | endoplasmic reticulum | - | - | -
KLMA 40070 GPI G6 M8 GLNG Golgi N linked glycosylation I sec Och1p complex | 4 GDP-alpha-D-mannose[Golgi] + KLMA 40070 GPI G6 M8[Golgi] -> 4 GDP[Golgi] + KLMA 40070 GPI G6 M8 GNG G1[Golgi] | Golgi | - | - | -
KLMA 40070 GPI G6 M8 GLNG Golgi N linked glycosylation II sec MPOLI complex | 4 GDP-alpha-D-mannose[Golgi] + KLMA 40070 GPI G6 M8 GNG G1[Golgi] -> 4 GDP[Golgi] + KLMA 40070 GPI G6 M8 GNG G2[Golgi] | Golgi | - | - | -
KLMA 40070 GPI G6 M8 GLNG Golgi N linked glycosylation III sec MPoLII complex | 31.2 GDP-alpha-D-mannose[Golgi] + KLMA 40070 GPI G6 M8 GNG G2[Golgi] -> 31.2 GDP[Golgi] + KLMA 40070 GPI G6 M8 GNG G3[Golgi] | Golgi | - | - | -
KLMA 40070 GPI G6 M8 GLNG Golgi N linked glycosylation II sec Mnn1p Mnn2p Mnn5p complex | 4 GDP-alpha-D-mannose[Golgi] + KLMA 40070 GPI G6 M8 GNG G3[Golgi] -> 4 GDP[Golgi] + KLMA 40070 GPI G6 M8 GNG G4[Golgi] | Golgi | - | - | -
KLMA_40070_GPI_G6_M8_GNG_G4 Mature | KLMA 40070 GPI G6 M8 GNG G4[Golgi] -> KLMA 40070 GPI G6 M8 GNG G4 mature[Golgi] | Golgi | - | - | -
KLMA_40083 folding into p | KLMA 40083 peptide -> KLMA 40083 folding | peroxisome | - | - | -
KLMA_40083 Misfolding | KLMA 40083 folding -> KLMA 40083 misfolding | peroxisome | - | - | -
KLMA_40083 Misfolding | KLMA 40083 misfolding -> KLMA 40083 subunit | peroxisome | - | - | -
KLMA 40084 M9 ERAD2B | KLMA_40084_M9_misf -> KLMA_40084_M9_misf_G1 | endoplasmic reticulum | - | - | -
KLMA 40084 M9 GPImisfoldII | KLMA_40084_M9_misf_G3 -> KLMA_40084_M9_misf_G4 | endoplasmic reticulum | - | - | -
KLMA_40084_M9_Survaliancecplx formation of misfoled protein_Yos9p_Hrd3p_Hrd1p_Usa1p_Der1p | KLMA_40084_M9_misf_G4 -> KLMA_40084_M9_misf_G5 | endoplasmic reticulum | - | - | -
KLMA_40084_degradation_misfolding_c | KLMA 40084 misfolding -> KLMA 40084 subunit | cytoplasm | - | - | -
r_KLMA_40084_subunit_degradation | 712 ATP + 712 H2O + KLMA 40084 subunit -> 712 H+ + 712 ADP + 712 phosphate + 44 L-glycine + 65 L-serine + 10 L-glutamate + 20 L-glutamine + 18 L-aspartate + 26 L-alanine + 14 L-asparagine + 17 L-arginine + 39 L-threonine + 11 L-cysteine + 11 L-tryptophan + 14 L-methionine + 83 L-leucine + 42 L-valine + 40 L-isoleucine + 17 L-lysine + 19 L-proline + 11 L-histidine + 33 L-phenylalanine + 15 L-tyrosine | cytoplasm | - | - | -
KLMA 40084 M9 cycle accumulation | KLMA_40084_M9_misf -> KLMA_40084_M9_misf2 | endoplasmic reticulum | - | - | -
KLMA 40084 M8 GLNG Golgi N linked glycosylation I sec Och1p complex | 4 GDP-alpha-D-mannose[Golgi] + KLMA 40084 M8[Golgi] -> 4 GDP[Golgi] + KLMA 40084 M8 GNG G1[Golgi] | Golgi | - | - | -
KLMA 40084 M8 GLNG Golgi N linked glycosylation II sec MPOLI complex | 4 GDP-alpha-D-mannose[Golgi] + KLMA 40084 M8 GNG G1[Golgi] -> 4 GDP[Golgi] + KLMA 40084 M8 GNG G2[Golgi] | Golgi | - | - | -
KLMA 40084 M8 GLNG Golgi N linked glycosylation III sec MPoLII complex | 31.2 GDP-alpha-D-mannose[Golgi] + KLMA 40084 M8 GNG G2[Golgi] -> 31.2 GDP[Golgi] + KLMA 40084 M8 GNG G3[Golgi] | Golgi | - | - | -
KLMA 40084 M8 GLNG Golgi N linked glycosylation II sec Mnn1p Mnn2p Mnn5p complex | 4 GDP-alpha-D-mannose[Golgi] + KLMA 40084 M8 GNG G3[Golgi] -> 4 GDP[Golgi] + KLMA 40084 M8 GNG G4[Golgi] | Golgi | - | - | -
KLMA_40084_M8_GNG_G4 Mature | KLMA 40084 M8 GNG G4[Golgi] -> KLMA 40084 M8 GNG G4 mature[Golgi] | Golgi | - | - | -
KLMA 40087 OG M1 M9 ERAD2B | KLMA_40087_OG_M1_M9_misf -> KLMA_40087_OG_M1_M9_misf_G1 | endoplasmic reticulum | - | - | -
KLMA 40087 OG M1 M9 GPImisfoldII | KLMA_40087_OG_M1_M9_misf_G3 -> KLMA_40087_OG_M1_M9_misf_G4 | endoplasmic reticulum | - | - | -
KLMA_40087_OG_M1_M9_Survaliancecplx formation of misfoled protein_Yos9p_Hrd3p_Hrd1p_Usa1p_Der1p | KLMA_40087_OG_M1_M9_misf_G4 -> KLMA_40087_OG_M1_M9_misf_G5 | endoplasmic reticulum | - | - | -
KLMA_40087_degradation_misfolding_c | KLMA 40087 misfolding -> KLMA 40087 subunit | cytoplasm | - | - | -
r_KLMA_40087_subunit_degradation | 777 ATP + 777 H2O + KLMA 40087 subunit -> 777 H+ + 777 ADP + 777 phosphate + 40 L-glycine + 47 L-serine + 18 L-glutamate + 24 L-glutamine + 20 L-aspartate + 59 L-alanine + 11 L-asparagine + 23 L-arginine + 37 L-threonine + 9 L-cysteine + 21 L-tryptophan + 13 L-methionine + 63 L-leucine + 53 L-valine + 41 L-isoleucine + 26 L-lysine + 23 L-proline + 8 L-histidine + 31 L-phenylalanine + 32 L-tyrosine | cytoplasm | - | - | -
KLMA 40087 OG M1 M9 cycle accumulation | KLMA_40087_OG_M1_M9_misf -> KLMA_40087_OG_M1_M9_misf2 | endoplasmic reticulum | - | - | -
KLMA 40087 OG M1 M8 GLNG Golgi N linked glycosylation I sec Och1p complex | GDP-alpha-D-mannose[Golgi] + KLMA 40087 OG M1 M8[Golgi] -> GDP[Golgi] + KLMA 40087 OG M1 M8 GNG G1[Golgi] | Golgi | - | - | -
KLMA 40087 OG M1 M8 GLNG Golgi N linked glycosylation II sec MPOLI complex | GDP-alpha-D-mannose[Golgi] + KLMA 40087 OG M1 M8 GNG G1[Golgi] -> GDP[Golgi] + KLMA 40087 OG M1 M8 GNG G2[Golgi] | Golgi | - | - | -
KLMA 40087 OG M1 M8 GLNG Golgi N linked glycosylation III sec MPoLII complex | 7.8 GDP-alpha-D-mannose[Golgi] + KLMA 40087 OG M1 M8 GNG G2[Golgi] -> 7.8 GDP[Golgi] + KLMA 40087 OG M1 M8 GNG G3[Golgi] | Golgi | - | - | -
KLMA 40087 OG M1 M8 GLNG Golgi N linked glycosylation II sec Mnn1p Mnn2p Mnn5p complex | GDP-alpha-D-mannose[Golgi] + KLMA 40087 OG M1 M8 GNG G3[Golgi] -> GDP[Golgi] + KLMA 40087 OG M1 M8 GNG G4[Golgi] | Golgi | - | - | -
KLMA 40087 OG M1 M8 GNG G4 GLOG Golgi O linked manosylation I sec Kre2p ktr1p ktr3p complex | 3 GDP-alpha-D-mannose[Golgi] + KLMA 40087 OG M1 M8 GNG G4[Golgi] -> 3 GDP[Golgi] + KLMA 40087 OG M1 M8 GNG G4 GOG G1[Golgi] | Golgi | - | - | -
KLMA 40087 OG M1 M8 GNG G4 GLOG Golgi O linked manosylation II sec Mnn1p complex | 2 GDP-alpha-D-mannose[Golgi] + KLMA 40087 OG M1 M8 GNG G4 GOG G1[Golgi] -> 2 GDP[Golgi] + KLMA 40087 OG M1 M8 GNG G4 GOG G2[Golgi] | Golgi | - | - | -
KLMA_40087_OG_M1_M8_GNG_G4_GOG_G2 Mature | KLMA 40087 OG M1 M8 GNG G4 GOG G2[Golgi] -> KLMA 40087 OG M1 M8 GNG G4 GOG G2 mature[Golgi] | Golgi | - | - | -
KLMA_40096_ERAD2B | KLMA_40096_misf -> KLMA_40096_misf_G1 | endoplasmic reticulum | - | - | -
KLMA_40096_ER no real function3 | KLMA_40096_misf_G1 -> KLMA_40096_misf_G2 | endoplasmic reticulum | - | - | -
KLMA_40096_ER no real function4 | KLMA_40096_misf_G2 -> KLMA_40096_misf_G3 | endoplasmic reticulum | - | - | -
KLMA 40096 GPImisfoldII | KLMA_40096_misf_G3 -> KLMA_40096_misf_G4 | endoplasmic reticulum | - | - | -
KLMA_40096_Survaliancecplx formation of misfoled protein_Yos9p_Hrd3p_Hrd1p_Usa1p_Der1p | KLMA_40096_misf_G4 -> KLMA_40096_misf_G5 | endoplasmic reticulum | - | - | -
KLMA 40096 ERAD sec Dsk2p Rad23p Uba1p complex | KLMA 40096 misf G6 -> KLMA 40096 misfolding | cytoplasm | - | - | -
KLMA_40096_degradation_misfolding_c | KLMA 40096 misfolding -> KLMA 40096 subunit | cytoplasm | - | - | -
r_KLMA_40096_subunit_degradation | 748 ATP + 748 H2O + KLMA 40096 subunit -> 748 H+ + 748 ADP + 748 phosphate + 45 L-glycine + 38 L-serine + 22 L-glutamate + 14 L-glutamine + 19 L-aspartate + 50 L-alanine + 22 L-asparagine + 20 L-arginine + 33 L-threonine + 7 L-cysteine + 8 L-tryptophan + 15 L-methionine + 53 L-leucine + 38 L-valine + 51 L-isoleucine + 17 L-lysine + 37 L-proline + 10 L-histidine + 48 L-phenylalanine + 30 L-tyrosine | cytoplasm | - | - | -
KLMA_40096_cycle_accumulation | KLMA_40096_misf -> KLMA_40096_misf2 | endoplasmic reticulum | - | - | -
KLMA_40096 Mature | KLMA_40096[Golgi] -> KLMA 40096 mature[Golgi] | Golgi | - | - | -
KLMA_40103_ERAD2B | KLMA_40103_misf -> KLMA_40103_misf_G1 | endoplasmic reticulum | - | - | -
KLMA_40103_ER no real function3 | KLMA_40103_misf_G1 -> KLMA_40103_misf_G2 | endoplasmic reticulum | - | - | -
KLMA_40103_ER no real function4 | KLMA_40103_misf_G2 -> KLMA_40103_misf_G3 | endoplasmic reticulum | - | - | -
KLMA 40103 GPImisfoldII | KLMA_40103_misf_G3 -> KLMA_40103_misf_G4 | endoplasmic reticulum | - | - | -
KLMA 40103 sec Cue1p Ubc6p Ubc7p Hrd1p Hrd3p Der1p complex | KLMA_40103_misf_G4 -> KLMA_40103_misf_G5 | endoplasmic reticulum | - | - | -
KLMA_40103_ERADM2_sec_Cue1p_Ubc6p_Ubc7p_Doa10p_complex | KLMA_40103_misf_G4 -> KLMA_40103_misf_G5 | endoplasmic reticulum | - | - | -
KLMA 40103 ERAD sec Dsk2p Rad23p Uba1p complex | KLMA 40103 misf G6 -> KLMA 40103 misfolding | cytoplasm | - | - | -
KLMA_40103_degradation_misfolding_c | KLMA 40103 misfolding -> KLMA 40103 subunit | cytoplasm | - | - | -
r_KLMA_40103_subunit_degradation | 1163 ATP + 1163 H2O + KLMA 40103 subunit -> 1163 H+ + 1163 ADP + 1163 phosphate + 48 L-glycine + 78 L-serine + 33 L-glutamate + 25 L-glutamine + 47 L-aspartate + 46 L-alanine + 52 L-asparagine + 30 L-arginine + 55 L-threonine + 15 L-cysteine + 23 L-tryptophan + 18 L-methionine + 79 L-leucine + 69 L-valine + 55 L-isoleucine + 56 L-lysine + 30 L-proline + 27 L-histidine + 63 L-phenylalanine + 47 L-tyrosine | cytoplasm | - | - | -
KLMA_40103_cycle_accumulation | KLMA_40103_misf -> KLMA_40103_misf2 | endoplasmic reticulum | - | - | -
KLMA_40103 Mature | KLMA_40103[Golgi] -> KLMA 40103 mature[Golgi] | Golgi | - | - | -
KLMA_40110 folding into m | KLMA 40110 peptide -> KLMA 40110 folding | mitochondrion | - | - | -
KLMA_40110 Misfolding | KLMA 40110 folding -> KLMA 40110 misfolding | mitochondrion | - | - | -
KLMA_40110 Misfolding | KLMA 40110 misfolding -> KLMA 40110 subunit | mitochondrion | - | - | -
KLMA_40111_ERAD2B | KLMA_40111_misf -> KLMA_40111_misf_G1 | endoplasmic reticulum | - | - | -
KLMA_40111_ER no real function3 | KLMA_40111_misf_G1 -> KLMA_40111_misf_G2 | endoplasmic reticulum | - | - | -
KLMA_40111_ER no real function4 | KLMA_40111_misf_G2 -> KLMA_40111_misf_G3 | endoplasmic reticulum | - | - | -
KLMA 40111 GPImisfoldII | KLMA_40111_misf_G3 -> KLMA_40111_misf_G4 | endoplasmic reticulum | - | - | -
KLMA_40111_Survaliancecplx formation of misfoled protein_Yos9p_Hrd3p_Hrd1p_Usa1p_Der1p | KLMA_40111_misf_G4 -> KLMA_40111_misf_G5 | endoplasmic reticulum | - | - | -
KLMA 40111 ERAD sec Dsk2p Rad23p Uba1p complex | KLMA 40111 misf G6 -> KLMA 40111 misfolding | cytoplasm | - | - | -
KLMA_40111_degradation_misfolding_c | KLMA 40111 misfolding -> KLMA 40111 subunit | cytoplasm | - | - | -
r_KLMA_40111_subunit_degradation | 499 ATP + 499 H2O + KLMA 40111 subunit -> 499 H+ + 499 ADP + 499 phosphate + 14 L-glycine + 24 L-serine + 20 L-glutamate + 8 L-glutamine + 16 L-aspartate + 21 L-alanine + 17 L-asparagine + 11 L-arginine + 23 L-threonine + 2 L-cysteine + 8 L-tryptophan + 8 L-methionine + 39 L-leucine + 24 L-valine + 28 L-isoleucine + 27 L-lysine + 18 L-proline + 22 L-histidine + 29 L-phenylalanine + 26 L-tyrosine | cytoplasm | - | - | -
KLMA_40111_cycle_accumulation | KLMA_40111_misf -> KLMA_40111_misf2 | endoplasmic reticulum | - | - | -
KLMA_40111 Mature | KLMA_40111[Golgi] -> KLMA 40111 mature[Golgi] | Golgi | - | - | -
KLMA_40123_ERAD2B | KLMA_40123_misf -> KLMA_40123_misf_G1 | endoplasmic reticulum | - | - | -
KLMA_40123_ER no real function3 | KLMA_40123_misf_G1 -> KLMA_40123_misf_G2 | endoplasmic reticulum | - | - | -
KLMA_40123_ER no real function4 | KLMA_40123_misf_G2 -> KLMA_40123_misf_G3 | endoplasmic reticulum | - | - | -
KLMA 40123 GPImisfoldII | KLMA_40123_misf_G3 -> KLMA_40123_misf_G4 | endoplasmic reticulum | - | - | -
KLMA_40123_Survaliancecplx formation of misfoled protein_Yos9p_Hrd3p_Hrd1p_Usa1p_Der1p | KLMA_40123_misf_G4 -> KLMA_40123_misf_G5 | endoplasmic reticulum | - | - | -
KLMA 40123 ERAD sec Dsk2p Rad23p Uba1p complex | KLMA 40123 misf G6 -> KLMA 40123 misfolding | cytoplasm | - | - | -
KLMA_40123_degradation_misfolding_c | KLMA 40123 misfolding -> KLMA 40123 subunit | cytoplasm | - | - | -
r_KLMA_40123_subunit_degradation | 806 ATP + 806 H2O + KLMA 40123 subunit -> 806 H+ + 806 ADP + 806 phosphate + 53 L-glycine + 43 L-serine + 30 L-glutamate + 14 L-glutamine + 27 L-aspartate + 48 L-alanine + 25 L-asparagine + 25 L-arginine + 27 L-threonine + 9 L-cysteine + 12 L-tryptophan + 13 L-methionine + 62 L-leucine + 47 L-valine + 52 L-isoleucine + 32 L-lysine + 23 L-proline + 12 L-histidine + 37 L-phenylalanine + 30 L-tyrosine | cytoplasm | - | - | -
KLMA_40123_cycle_accumulation | KLMA_40123_misf -> KLMA_40123_misf2 | endoplasmic reticulum | - | - | -
KLMA_40123 Mature | KLMA_40123[Golgi] -> KLMA 40123 mature[Golgi] | Golgi | - | - | -
KLMA 40126 M9 ERAD2B | KLMA_40126_M9_misf -> KLMA_40126_M9_misf_G1 | endoplasmic reticulum | - | - | -
KLMA 40126 M9 GPImisfoldII | KLMA_40126_M9_misf_G3 -> KLMA_40126_M9_misf_G4 | endoplasmic reticulum | - | - | -
KLMA 40126 M9 sec Cue1p Ubc6p Ubc7p Hrd1p Hrd3p Der1p complex | KLMA_40126_M9_misf_G4 -> KLMA_40126_M9_misf_G5 | endoplasmic reticulum | - | - | -
KLMA 40126 M9 ERADM2 sec Cue1p Ubc6p Ubc7p Doa10p complex | KLMA_40126_M9_misf_G4 -> KLMA_40126_M9_misf_G5 | endoplasmic reticulum | - | - | -
KLMA_40126_degradation_misfolding_c | KLMA 40126 misfolding -> KLMA 40126 subunit | cytoplasm | - | - | -
r_KLMA_40126_subunit_degradation | 270 ATP + 270 H2O + KLMA 40126 subunit -> 270 H+ + 270 ADP + 270 phosphate + 14 L-glycine + 17 L-serine + 7 L-glutamate + 5 L-glutamine + 10 L-aspartate + 14 L-alanine + 4 L-asparagine + 7 L-arginine + 13 L-threonine + 3 L-cysteine + 3 L-tryptophan + 4 L-methionine + 25 L-leucine + 16 L-valine + 18 L-isoleucine + 17 L-lysine + 8 L-proline + 7 L-histidine + 7 L-phenylalanine + 10 L-tyrosine | cytoplasm | - | - | -
KLMA 40126 M9 cycle accumulation | KLMA_40126_M9_misf -> KLMA_40126_M9_misf2 | endoplasmic reticulum | - | - | -
KLMA 40126 M8 GLNG Golgi N linked glycosylation I sec Och1p complex | GDP-alpha-D-mannose[Golgi] + KLMA 40126 M8[Golgi] -> GDP[Golgi] + KLMA 40126 M8 GNG G1[Golgi] | Golgi | - | - | -
KLMA 40126 M8 GLNG Golgi N linked glycosylation II sec MPOLI complex | GDP-alpha-D-mannose[Golgi] + KLMA 40126 M8 GNG G1[Golgi] -> GDP[Golgi] + KLMA 40126 M8 GNG G2[Golgi] | Golgi | - | - | -
KLMA 40126 M8 GLNG Golgi N linked glycosylation III sec MPoLII complex | 7.8 GDP-alpha-D-mannose[Golgi] + KLMA 40126 M8 GNG G2[Golgi] -> 7.8 GDP[Golgi] + KLMA 40126 M8 GNG G3[Golgi] | Golgi | - | - | -
KLMA 40126 M8 GLNG Golgi N linked glycosylation II sec Mnn1p Mnn2p Mnn5p complex | GDP-alpha-D-mannose[Golgi] + KLMA 40126 M8 GNG G3[Golgi] -> GDP[Golgi] + KLMA 40126 M8 GNG G4[Golgi] | Golgi | - | - | -
KLMA_40126_M8_GNG_G4 Mature | KLMA 40126 M8 GNG G4[Golgi] -> KLMA 40126 M8 GNG G4 mature[Golgi] | Golgi | - | - | -
KLMA_40139 folding into m | KLMA 40139 peptide -> KLMA 40139 folding | mitochondrion | - | - | -
KLMA_40139 Misfolding | KLMA 40139 folding -> KLMA 40139 misfolding | mitochondrion | - | - | -
KLMA_40139 Misfolding | KLMA 40139 misfolding -> KLMA 40139 subunit | mitochondrion | - | - | -
KLMA_40147_ERAD2B | KLMA_40147_misf -> KLMA_40147_misf_G1 | endoplasmic reticulum | - | - | -
KLMA_40147_ER no real function3 | KLMA_40147_misf_G1 -> KLMA_40147_misf_G2 | endoplasmic reticulum | - | - | -
KLMA_40147_ER no real function4 | KLMA_40147_misf_G2 -> KLMA_40147_misf_G3 | endoplasmic reticulum | - | - | -
KLMA 40147 GPImisfoldII | KLMA_40147_misf_G3 -> KLMA_40147_misf_G4 | endoplasmic reticulum | - | - | -
KLMA_40147_Survaliancecplx formation of misfoled protein_Yos9p_Hrd3p_Hrd1p_Usa1p_Der1p | KLMA_40147_misf_G4 -> KLMA_40147_misf_G5 | endoplasmic reticulum | - | - | -
KLMA 40147 ERAD sec Dsk2p Rad23p Uba1p complex | KLMA 40147 misf G6 -> KLMA 40147 misfolding | cytoplasm | - | - | -
KLMA_40147_degradation_misfolding_c | KLMA 40147 misfolding -> KLMA 40147 subunit | cytoplasm | - | - | -
r_KLMA_40147_subunit_degradation | 1189 ATP + 1189 H2O + KLMA 40147 subunit -> 1189 H+ + 1189 ADP + 1189 phosphate + 56 L-glycine + 75 L-serine + 38 L-glutamate + 25 L-glutamine + 52 L-aspartate + 60 L-alanine + 44 L-asparagine + 30 L-arginine + 49 L-threonine + 12 L-cysteine + 13 L-tryptophan + 14 L-methionine + 91 L-leucine + 84 L-valine + 65 L-isoleucine + 56 L-lysine + 45 L-proline + 27 L-histidine + 37 L-phenylalanine + 43 L-tyrosine | cytoplasm | - | - | -
KLMA_40147_cycle_accumulation | KLMA_40147_misf -> KLMA_40147_misf2 | endoplasmic reticulum | - | - | -
KLMA_40147 Mature | KLMA_40147[Golgi] -> KLMA 40147 mature[Golgi] | Golgi | - | - | -
KLMA 40152 GPI G6 M9 ERAD2B | KLMA_40152_GPI_G6_M9_misf -> KLMA_40152_GPI_G6_M9_misf_G1 | endoplasmic reticulum | - | - | -
KLMA_40152_GPI_G6_M9_Survaliancecplx formation of misfoled protein_Yos9p_Hrd3p_Hrd1p_Usa1p_Der1p | KLMA_40152_GPI_G6_M9_misf_G4 -> KLMA_40152_GPI_G6_M9_misf_G5 | endoplasmic reticulum | - | - | -
KLMA_40152_degradation_misfolding_c | KLMA 40152 misfolding -> KLMA 40152 subunit | cytoplasm | - | - | -
r_KLMA_40152_subunit_degradation | 301 ATP + 301 H2O + KLMA 40152 subunit -> 301 H+ + 301 ADP + 301 phosphate + 10 L-glycine + 14 L-serine + 16 L-glutamate + 8 L-glutamine + 17 L-aspartate + 7 L-alanine + 20 L-asparagine + 9 L-arginine + 10 L-threonine + 2 L-cysteine + 4 L-tryptophan + 9 L-methionine + 22 L-leucine + 17 L-valine + 20 L-isoleucine + 21 L-lysine + 3 L-proline + 4 L-histidine + 12 L-phenylalanine + 8 L-tyrosine | cytoplasm | - | - | -
KLMA 40152 GPI G6 M9 cycle accumulation | KLMA_40152_GPI_G6_M9_misf -> KLMA_40152_GPI_G6_M9_misf2 | endoplasmic reticulum | - | - | -
KLMA 40152 GPI G6 M8 GLNG Golgi N linked glycosylation I sec Och1p complex | 2 GDP-alpha-D-mannose[Golgi] + KLMA 40152 GPI G6 M8[Golgi] -> 2 GDP[Golgi] + KLMA 40152 GPI G6 M8 GNG G1[Golgi] | Golgi | - | - | -
KLMA 40152 GPI G6 M8 GLNG Golgi N linked glycosylation II sec MPOLI complex | 2 GDP-alpha-D-mannose[Golgi] + KLMA 40152 GPI G6 M8 GNG G1[Golgi] -> 2 GDP[Golgi] + KLMA 40152 GPI G6 M8 GNG G2[Golgi] | Golgi | - | - | -
KLMA 40152 GPI G6 M8 GLNG Golgi N linked glycosylation III sec MPoLII complex | 15.6 GDP-alpha-D-mannose[Golgi] + KLMA 40152 GPI G6 M8 GNG G2[Golgi] -> 15.6 GDP[Golgi] + KLMA 40152 GPI G6 M8 GNG G3[Golgi] | Golgi | - | - | -
KLMA 40152 GPI G6 M8 GLNG Golgi N linked glycosylation II sec Mnn1p Mnn2p Mnn5p complex | 2 GDP-alpha-D-mannose[Golgi] + KLMA 40152 GPI G6 M8 GNG G3[Golgi] -> 2 GDP[Golgi] + KLMA 40152 GPI G6 M8 GNG G4[Golgi] | Golgi | - | - | -
KLMA_40152_GPI_G6_M8_GNG_G4 Mature | KLMA 40152 GPI G6 M8 GNG G4[Golgi] -> KLMA 40152 GPI G6 M8 GNG G4 mature[Golgi] | Golgi | - | - | -
KLMA 40176 OG M1 M9 ERAD2B | KLMA_40176_OG_M1_M9_misf -> KLMA_40176_OG_M1_M9_misf_G1 | endoplasmic reticulum | - | - | -
KLMA 40176 OG M1 M9 GPImisfoldII | KLMA_40176_OG_M1_M9_misf_G3 -> KLMA_40176_OG_M1_M9_misf_G4 | endoplasmic reticulum | - | - | -
KLMA_40176_OG_M1_M9_Survaliancecplx formation of misfoled protein_Yos9p_Hrd3p_Hrd1p_Usa1p_Der1p | KLMA_40176_OG_M1_M9_misf_G4 -> KLMA_40176_OG_M1_M9_misf_G5 | endoplasmic reticulum | - | - | -
KLMA_40176_degradation_misfolding_c | KLMA 40176 misfolding -> KLMA 40176 subunit | cytoplasm | - | - | -
r_KLMA_40176_subunit_degradation | 1942 ATP + 1942 H2O + KLMA 40176 subunit -> 1942 H+ + 1942 ADP + 1942 phosphate + 86 L-glycine + 130 L-serine + 78 L-glutamate + 56 L-glutamine + 65 L-aspartate + 94 L-alanine + 57 L-asparagine + 66 L-arginine + 88 L-threonine + 15 L-cysteine + 23 L-tryptophan + 35 L-methionine + 173 L-leucine + 104 L-valine + 129 L-isoleucine + 87 L-lysine + 47 L-proline + 34 L-histidine + 73 L-phenylalanine + 55 L-tyrosine | cytoplasm | - | - | -
KLMA 40176 OG M1 M9 cycle accumulation | KLMA_40176_OG_M1_M9_misf -> KLMA_40176_OG_M1_M9_misf2 | endoplasmic reticulum | - | - | -
KLMA 40176 OG M1 M8 GLNG Golgi N linked glycosylation I sec Och1p complex | 11 GDP-alpha-D-mannose[Golgi] + KLMA 40176 OG M1 M8[Golgi] -> 11 GDP[Golgi] + KLMA 40176 OG M1 M8 GNG G1[Golgi] | Golgi | - | - | -
KLMA 40176 OG M1 M8 GLNG Golgi N linked glycosylation II sec MPOLI complex | 11 GDP-alpha-D-mannose[Golgi] + KLMA 40176 OG M1 M8 GNG G1[Golgi] -> 11 GDP[Golgi] + KLMA 40176 OG M1 M8 GNG G2[Golgi] | Golgi | - | - | -
KLMA 40176 OG M1 M8 GLNG Golgi N linked glycosylation III sec MPoLII complex | 85.8 GDP-alpha-D-mannose[Golgi] + KLMA 40176 OG M1 M8 GNG G2[Golgi] -> 85.8 GDP[Golgi] + KLMA 40176 OG M1 M8 GNG G3[Golgi] | Golgi | - | - | -
KLMA 40176 OG M1 M8 GLNG Golgi N linked glycosylation II sec Mnn1p Mnn2p Mnn5p complex | 11 GDP-alpha-D-mannose[Golgi] + KLMA 40176 OG M1 M8 GNG G3[Golgi] -> 11 GDP[Golgi] + KLMA 40176 OG M1 M8 GNG G4[Golgi] | Golgi | - | - | -
KLMA 40176 OG M1 M8 GNG G4 GLOG Golgi O linked manosylation I sec Kre2p ktr1p ktr3p complex | 6 GDP-alpha-D-mannose[Golgi] + KLMA 40176 OG M1 M8 GNG G4[Golgi] -> 6 GDP[Golgi] + KLMA 40176 OG M1 M8 GNG G4 GOG G1[Golgi] | Golgi | - | - | -
KLMA 40176 OG M1 M8 GNG G4 GLOG Golgi O linked manosylation II sec Mnn1p complex | 4 GDP-alpha-D-mannose[Golgi] + KLMA 40176 OG M1 M8 GNG G4 GOG G1[Golgi] -> 4 GDP[Golgi] + KLMA 40176 OG M1 M8 GNG G4 GOG G2[Golgi] | Golgi | - | - | -
KLMA_40176_OG_M1_M8_GNG_G4_GOG_G2 Mature | KLMA 40176 OG M1 M8 GNG G4 GOG G2[Golgi] -> KLMA 40176 OG M1 M8 GNG G4 GOG G2 mature[Golgi] | Golgi | - | - | -
KLMA_40178 folding into mm | KLMA_40178_peptide -> KLMA_40178_folding | mitochondrial membrane | - | - | -
KLMA_40178 Misfolding | KLMA_40178_folding -> KLMA_40178_misfolding | mitochondrial membrane | - | - | -
KLMA_40178 Misfolding | KLMA_40178_misfolding -> KLMA_40178_subunit | mitochondrial membrane | - | - | -
KLMA 40179 OG M1 ERAD2B | KLMA_40179_OG_M1_misf -> KLMA_40179_OG_M1_misf_G1 | endoplasmic reticulum | - | - | -
KLMA_40179_OG_M1_ER no real function3 | KLMA_40179_OG_M1_misf_G1 -> KLMA_40179_OG_M1_misf_G2 | endoplasmic reticulum | - | - | -
KLMA_40179_OG_M1_ER no real function4 | KLMA_40179_OG_M1_misf_G2 -> KLMA_40179_OG_M1_misf_G3 | endoplasmic reticulum | - | - | -
KLMA 40179 OG M1 GPImisfoldII | KLMA_40179_OG_M1_misf_G3 -> KLMA_40179_OG_M1_misf_G4 | endoplasmic reticulum | - | - | -
KLMA_40179_OG_M1_Survaliancecplx formation of misfoled protein_Yos9p_Hrd3p_Hrd1p_Usa1p_Der1p | KLMA_40179_OG_M1_misf_G4 -> KLMA_40179_OG_M1_misf_G5 | endoplasmic reticulum | - | - | -
KLMA_40179_degradation_misfolding_c | KLMA 40179 misfolding -> KLMA 40179 subunit | cytoplasm | - | - | -
r_KLMA_40179_subunit_degradation | 777 ATP + 777 H2O + KLMA 40179 subunit -> 777 H+ + 777 ADP + 777 phosphate + 27 L-glycine + 36 L-serine + 32 L-glutamate + 22 L-glutamine + 26 L-aspartate + 44 L-alanine + 19 L-asparagine + 27 L-arginine + 32 L-threonine + 6 L-cysteine + 13 L-tryptophan + 14 L-methionine + 54 L-leucine + 30 L-valine + 38 L-isoleucine + 54 L-lysine + 24 L-proline + 9 L-histidine + 52 L-phenylalanine + 40 L-tyrosine | cytoplasm | - | - | -
KLMA 40179 OG M1 cycle accumulation | KLMA_40179_OG_M1_misf -> KLMA_40179_OG_M1_misf2 | endoplasmic reticulum | - | - | -
KLMA 40179 OG M1 GLOG Golgi O linked manosylation I sec Kre2p ktr1p ktr3p complex | 3 GDP-alpha-D-mannose[Golgi] + KLMA 40179 OG M1[Golgi] -> 3 GDP[Golgi] + KLMA 40179 OG M1 GOG G1[Golgi] | Golgi | - | - | -
KLMA 40179 OG M1 GLOG Golgi O linked manosylation II sec Mnn1p complex | 2 GDP-alpha-D-mannose[Golgi] + KLMA 40179 OG M1 GOG G1[Golgi] -> 2 GDP[Golgi] + KLMA 40179 OG M1 GOG G2[Golgi] | Golgi | - | - | -
KLMA_40179_OG_M1_GOG_G2 Mature | KLMA 40179 OG M1 GOG G2[Golgi] -> KLMA 40179 OG M1 GOG G2 mature[Golgi] | Golgi | - | - | -
KLMA 40217 OG M1 M9 ERAD2B | KLMA_40217_OG_M1_M9_misf -> KLMA_40217_OG_M1_M9_misf_G1 | endoplasmic reticulum | - | - | -
KLMA 40217 OG M1 M9 GPImisfoldII | KLMA_40217_OG_M1_M9_misf_G3 -> KLMA_40217_OG_M1_M9_misf_G4 | endoplasmic reticulum | - | - | -
KLMA_40217_OG_M1_M9_Survaliancecplx formation of misfoled protein_Yos9p_Hrd3p_Hrd1p_Usa1p_Der1p | KLMA_40217_OG_M1_M9_misf_G4 -> KLMA_40217_OG_M1_M9_misf_G5 | endoplasmic reticulum | - | - | -
KLMA_40217_degradation_misfolding_c | KLMA 40217 misfolding -> KLMA 40217 subunit | cytoplasm | - | - | -
r_KLMA_40217_subunit_degradation | 1294 ATP + 1294 H2O + KLMA 40217 subunit -> 1294 H+ + 1294 ADP + 1294 phosphate + 54 L-glycine + 82 L-serine + 55 L-glutamate + 45 L-glutamine + 57 L-aspartate + 59 L-alanine + 50 L-asparagine + 40 L-arginine + 58 L-threonine + 18 L-cysteine + 11 L-tryptophan + 28 L-methionine + 85 L-leucine + 57 L-valine + 67 L-isoleucine + 53 L-lysine + 41 L-proline + 22 L-histidine + 61 L-phenylalanine + 54 L-tyrosine | cytoplasm | - | - | -
KLMA 40217 OG M1 M9 cycle accumulation | KLMA_40217_OG_M1_M9_misf -> KLMA_40217_OG_M1_M9_misf2 | endoplasmic reticulum | - | - | -
KLMA 40217 OG M1 M8 GLNG Golgi N linked glycosylation I sec Och1p complex | 5 GDP-alpha-D-mannose[Golgi] + KLMA 40217 OG M1 M8[Golgi] -> 5 GDP[Golgi] + KLMA 40217 OG M1 M8 GNG G1[Golgi] | Golgi | - | - | -